One subsystem of 451.12 (emmamglass/PATHGENN), a genome-scale metabolic model of Legionella micdadei: 9 reactions and 12 genes.
The model file names no subsystems; reactions are grouped by the subsystem or pathway that their identifiers have in BiGG, VMH, KEGG or MetaCyc, so a group may be only a fragment of its pathway.
The model names genes by KEGG entries, such as tmc:LMI_0139. These are probably homologs, not this organism's own genes.

- Propionate + ATP → Propionyladenylate + PPi in the cytosol. ATP:propanoate adenyltransferase (EC 6.2.1.1, 6.2.1.17), encoded by tmc:LMI_0139 or lok:Loa_02491 or thb:N186_05780.
- CoA + Propionyladenylate ⇌ AMP + H+ + Propionyl-CoA in the cytosol. Propionyladenylate:Coa Propionyltransferase (EC 6.2.1.1, 6.2.1.17), encoded by tmc:LMI_0139 or lok:Loa_02491 or thb:N186_05780.
- Phosphate + Propionyl-CoA ⇌ Propionyl phosphate + CoA in the cytosol. PTAALT-RXN (EC 2.3.1.-, 2.3.1.222, 2.3.1.8), encoded by tmc:LMI_1506 or tmc:LMI_2295.
- ATP + Propionate ⇌ ADP + Propionyl phosphate in the cytosol. ATP:propanoate phosphotransferase (EC 2.7.2.1, 2.7.2.15), encoded by achr:C2U31_11105 or tmc:LMI_1505.
- H2O + Oxaloacetate + Propionyl-CoA → CoA + H+ + 2-Methylcitrate in the cytosol. Propanoyl-Coa:Oxaloacetate C-Propanoyltransferase (EC 2.3.3.5, 4.1.3.31), encoded by tmc:LMI_1511.
- 2-Methylcitrate ⇌ cis-2-Methylaconitate + H2O in the cytosol. 2-Hydroxybutane-1,2,3-tricarboxylate hydro-lyase (EC 4.2.1.79), encoded by tmc:LMI_1512.
- Propionate + ATP + CoA ⇌ ADP + Phosphate + Propionyl-CoA in the cytosol. Propanoate:CoA ligase (ADP-forming) (EC 6.2.1.13), encoded by mka:MK1246.
- Methylisocitrate ⇌ Pyruvate + Succinate in the cytosol. (2S,3R)-3-Hydroxybutane-1,2,3-tricarboxylate pyruvate-lyase (EC 4.1.3.30), encoded by tmc:LMI_1510.
- 1-Aminocyclopropane-1-carboxylate + H2O ⇌ NH3 + 2-Oxobutyrate in the cytosol. 1-Aminocyclopropane-1-Carboxylate Deaminase (EC 3.5.99.7, 4.1.99.4-), encoded by tmc:LMI_2267.

Genes: tmc:LMI_1512, tmc:LMI_0139, lok:Loa_02491, thb:N186_05780, tmc:LMI_1506, tmc:LMI_2295, tmc:LMI_1510, tmc:LMI_1511, achr:C2U31_11105, tmc:LMI_1505, mka:MK1246, tmc:LMI_2267

Subsystem: Propanoate metabolism